2_gapfilling_blastp (AuReMe/MeneVal): glycerol degradation to butanol
Organism: an organism or community that the file does not name
6 reactions and 12 genes.

- 2-phospho-D-glycerate <-> H2O + phosphoenolpyruvate in the cytosol. Enolase, encoded by (c1971) or (c3344) or (c4920).
- H+ + phosphoenolpyruvate + ADP -> pyruvate + ATP in the cytosol. Pyruvate kinase I, encoded by (c2268) or (c2071).
- 2-phospho-D-glycerate <-> 3-phospho-D-glycerate in the cytosol. Probable phosphoglycerate mutase 2, encoded by (c4438) or (c0831) or (c5482).
- 3-phospho-D-glycerate + ATP <-> 3-phospho-D-glyceroyl phosphate + ADP in the cytosol. Phosphoglycerate kinase, encoded by c3504.
- D-glyceraldehyde 3-phosphate + phosphate + NAD+ <-> H+ + 3-phospho-D-glyceroyl phosphate + NADH in the cytosol. Glyceraldehyde 3-phosphate dehydrogenase A, encoded by (c2184) or (c1843).
- D-glyceraldehyde 3-phosphate <-> glycerone phosphate in the cytosol. Triosephosphate isomerase, encoded by c4871.

Genes: c1971, c3344, c4920, c4438, c0831, c5482, c2184, c1843, c2268, c2071, c3504, c4871